One subsystem of EhellemSwiss (maureencarey/paradigm), a genome-scale metabolic model of an organism or community that the file does not name: 5 reactions and 2 genes.
The model file names no subsystems; reactions are grouped by the subsystem or pathway that their identifiers have in BiGG, VMH, KEGG or MetaCyc, so a group may be only a fragment of its pathway.

reaction | equation | compartment | EC | gene rule | PMID
ATP synthase (10 protons for three ATP) | 3 ADP [cytosol] + 10 H+ [extracellular space] + 3 Phosphate [cytosol] => 3 ATP [cytosol] + 3 H2O [cytosol] + 7 H+ [cytosol] | several | - | KMI_100960-t26_1-p1 | -
Ferredoxin NADH linked hydrogenase | Ferredoxin (reduced form 4:2) + 3 H+ + NADH => Ferredoxin (oxidized form 4:2) + 2 Hydrogen + NAD+ | cytosol | - | KMI_050990-t26_1-p1 | -
Official Name Ferredoxin hydrogenase | Ferredoxin (reduced form 4:2) + 2 H+ => Ferredoxin (oxidized form 4:2) + Hydrogen | cytosol | - | KMI_050990-t26_1-p1 | -
NADH dehydrogenase | 3 H+ [cytosol] + NADH [cytosol] + Ubiquinone [cytosol] => 2 H+ [extracellular space] + NAD+ [cytosol] + Ubiquinol [cytosol] | several | - | - | -
Quinon:iron(III) oxidoreductase | 2 Iron (Fe3+) [extracellular space] + Ubiquinol [cytosol] => 2 Fe2+ [extracellular space] + 2 H+ [extracellular space] + Ubiquinone [cytosol] | several | - | - | -

Subsystem: Energy Metabolism